A KEGG organism pathway
Organism: Brevibacillus sp. WF146 (Prokaryotes > Bacteria > Bacilli > Brevibacillus)
Derived from the reference map by orthology, which does not show that the pathway is active here.
Only part of this genome's gene assignments is listed here.

Reactions:
* Sarcosine => Glycine. Sarcosine + H2O + Oxygen <=> Glycine + Formaldehyde + Hydrogen peroxide (R00610, EC 1.5.3.1). Catalysed by sarcosine oxidase: solA (A6764_20170).
* L-Serine => Pyruvate. L-Serine <=> Pyruvate + Ammonia (R00220, EC 4.3.1.19). Catalysed by threonine dehydratase: ilvA (A6764_19715).
* [Protein]-S8-aminomethyldihydrolipoyllysine + Tetrahydrofolate <=> Dihydrolipoylprotein + 5,10-Methylenetetrahydrofolate + Ammonia (R04125, EC 2.1.2.10). Catalysed by glycine cleavage system T protein (aminomethyltransferase): gcvT (A6764_13875).
* L-Threonine => 2-Oxobutanoate. L-Threonine <=> 2-Oxobutanoate + Ammonia (R00996, EC 4.3.1.19). Catalysed by threonine dehydratase: ilvA.

The pathway described above: Glycine, serine and threonine metabolism - Brevibacillus sp. WF146
KEGG pathway brew00260
Class: Metabolism > Amino acid metabolism

Serine is derived from 3-phospho-D-glycerate, an intermediate of glycolysis, and glycine is derived from serine. Threonine is an essential amino acid, which animals cannot synthesize. In bacteria and plants, threonine is derived from aspartate.
